Path2Models BMID000000140882: Chloroalkane and chloroalkene degradation
Organism: Streptococcus pyogenes serotype M1 (strain ATCC BAA-947 / MGAS5005)
3 reactions and 4 genes.
The model assigns no subsystems; reactions are grouped by the KEGG pathway of their KEGG reaction, so a group may be only a fragment of its pathway. Arrows are two-way because the pipeline did not curate directions.

reaction | equation | compartment | EC | gene rule | PMID
R05351 | H(+) + NADH(2-) + acetyl-CoA(4-) <-> CoA + oxirane + NAD(+) | intracellular | 1.1.1.- | M5005_Spy_1670 | -
trans-3-Chloro-2-propene-1-ol:NAD+ oxidoreductase | H(+) + NADH(2-) + trans-3-Chloroallyl aldehyde <-> 3-chloroprop-2-en-1-ol + NAD(+) | intracellular | 1.1.1.1 | M5005_Spy_0039 or M5005_Spy_0040 or M5005_Spy_0834 | -
cis-3-chloro-2-propene-1-ol:NAD+ oxidoreductase | H(+) + NADH(2-) + cis-3-Chloroallyl aldehyde <-> cis-3-chloroprop-2-en-1-ol + NAD(+) | intracellular | 1.1.1.1 | M5005_Spy_0039 or M5005_Spy_0040 or M5005_Spy_0834 | -

Genes: M5005_Spy_1670, M5005_Spy_0039, M5005_Spy_0040, M5005_Spy_0834